Starch and sucrose metabolism in Leuconostoc mesenteroides subsp. mesenteroides (strain ATCC 8293 / NCDO 523)
Subsystem of Path2Models BMID000000141913, a genome-scale metabolic model of Leuconostoc mesenteroides subsp. mesenteroides (strain ATCC 8293 / NCDO 523). It holds 20 reactions and 18 genes.
The model assigns no subsystems; reactions are grouped by the KEGG pathway of their KEGG reaction, so a group may be only a fragment of its pathway. Arrows are two-way because the pipeline did not curate directions.

- beta-D-fructofuranose 6-phosphate(2-) ⇌ alpha-D-glucose 6-phosphate(2-) in the intracellular. alpha-D-Glucose 6-phosphate ketol-isomerase (EC 5.3.1.9), encoded by LEUM_RS01720.
- alpha-D-glucose 6-phosphate(2-) ⇌ alpha-D-glucose 1-phosphate(2-) in the intracellular. alpha-D-Glucose 1-phosphate 1,6-phosphomutase (EC 5.4.2.10, 5.4.2.2, 5.4.2.5, 5.4.2.6, 5.4.2.8), encoded by LEUM_RS02960.
- H(+) + diphosphate(3-) + UDP-D-glucose(2-) ⇌ H(+) + UTP (3-) + alpha-D-glucose 1-phosphate(2-) in the intracellular. UTP:alpha-D-glucose-1-phosphate uridylyltransferase (EC 2.7.7.9), encoded by galU.
- sucrose + phosphate ⇌ beta-D-fructofuranose + alpha-D-glucose 1-phosphate(2-) in the intracellular. sucrose:phosphate alpha-D-glucosyltransferase (EC 2.4.1.7), encoded by gtfA.
- H(+) + ADP + beta-D-fructofuranose 6-phosphate(2-) ⇌ beta-D-fructofuranose + ATP in the intracellular. ATP:D-fructose 6-phosphotransferase (EC 2.7.1.1, 2.7.1.4), encoded by LEUM_RS01400.
- H2O + Sucrose 6-phosphate ⇌ beta-D-fructofuranose + alpha-D-glucose 6-phosphate(2-) in the intracellular. Sucrose 6-phosphate fructohydrolase (EC 3.2.1.26, 3.2.1.-), encoded by LEUM_RS01395.
- H(+) + alpha-D-glucose 6-phosphate(2-) + ADP ⇌ ATP + alpha-D-glucose in the intracellular. ATP:alpha-D-glucose 6-phosphotransferase (EC 2.7.1.1, 2.7.1.2), encoded by LEUM_RS03295.
- sucrose + H2O ⇌ beta-D-fructofuranose + alpha-D-glucose in the intracellular. sucrose alpha-glucohydrolase (EC 3.2.1.20, 3.2.1.21, 3.2.1.22, 3.2.1.26, 3.2.1.48), encoded by LEUM_RS01395.
- H2O + D-glucoside ⇌ a primary alcohol + alpha-D-glucose in the intracellular. D-Glucoside glucohydrolase (EC 3.2.1.21), encoded by LEUM_RS04260.
- starch + H2O ⇌ starch + alpha-D-glucose in the intracellular. 1,4-alpha-D-Glucan glucohydrolase (EC 3.2.1.10, 3.2.1.3), encoded by LEUM_RS04035 or LEUM_RS04370.
- H2O + isomaltose ⇌ D-glucopyranose + alpha-D-glucose in the intracellular. Isomaltose 6-alpha-D-glucanohydrolase (EC 3.2.1.10, 3.2.1.21), encoded by LEUM_RS04035 or LEUM_RS04370.
- H2O + alpha-D-glucose 6-phosphate(2-) ⇌ phosphate + alpha-D-glucose in the intracellular. alpha-D-Glucose 6-phosphate phosphohydrolase (EC 3.1.3.9), encoded by LEUM_RS03295.
- H2O + alpha,alpha-trehalose 6-phosphate(2-) ⇌ D-glucopyranose + beta-D-glucose 6-phosphate(2-) in the intracellular. alpha,alpha-Trehalose-6-phosphate phosphoglucohydrolase (EC 3.2.1.122, 3.2.1.93), encoded by LEUM_RS02485.
- beta-D-glucose 1-phosphate(2-) ⇌ beta-D-glucose 6-phosphate(2-) in the intracellular. beta-D-Glucose 1-phosphate 1,6-phosphomutase (EC 5.4.2.6), encoded by pgmB or pgmB.
- maltose + phosphate ⇌ D-glucopyranose + beta-D-glucose 1-phosphate(2-) in the intracellular. Maltose:phosphate 1-beta-D-glucosyltransferase (EC 2.4.1.8), encoded by LEUM_RS04355 or LEUM_RS04860.
- (1,6-alpha-D-glucosyl)n + sucrose ⇌ (1,6-alpha-D-glucosyl)n + beta-D-fructofuranose in the intracellular. Sucrose:1,4-alpha-D-glucan 4-alpha-D-glucosyltransferase (EC 2.4.1.125, 2.4.1.5), encoded by LEUM_RS10940 or LEUM_RS08540.
- H2O + cellobiose ⇌ 2 beta-D-glucose in the intracellular. cellobiose glucohydrolase (EC 3.2.1.21), encoded by LEUM_RS04260.
- H2O + Cellulose ⇌ beta-D-glucose + Cellulose in the intracellular. 1,4-beta-D-Glucan glucohydrolase (EC 3.2.1.21), encoded by LEUM_RS04260.
- 2 H(+) + Sucrose 6-phosphate + Protein histidine ⇌ sucrose + Protein N(pi)-phospho-L-histidine in the intracellular. protein-Npi-phospho-L-histidine:sugar phosphotransferase (EC 2.7.1.69), encoded by LEUM_RS01390.
- H2O + 1,4-beta-D-Xylan ⇌ D-xylose + 1,4-beta-D-Xylan in the intracellular. D-xylose xylohydrolase (EC 3.2.1.37), encoded by LEUM_RS04135.

Genes: LEUM_RS01720, LEUM_RS02960, LEUM_RS03295, galU, LEUM_RS01400, LEUM_RS04260, LEUM_RS04135, LEUM_RS01395, LEUM_RS01390, LEUM_RS02485, pgmB, LEUM_RS04355, LEUM_RS04860, LEUM_RS10940, LEUM_RS08540, gtfA, LEUM_RS04035, LEUM_RS04370